D-sorbitol degradation I in an organism or community that the file does not name
Subsystem of bin1 (pavan-kumar-s/community_modelling), a genome-scale metabolic model of an organism or community that the file does not name. It holds 3 reactions and 4 genes.

- ATP + D-Fructose => H+ + ADP + D-fructose-6-phosphate in the cytosol. ATP:D-fructose 6-phosphotransferase (EC 2.7.1.4), encoded by NODE_1_1130575_1129706 or NODE_11_149116_148235 or NODE_18_122681_123589 or NODE_3_117943_118842.
- ATP + D-Fructose => H+ + ADP + 6-O-phosphonato-beta-D-fructofuranose in the cytosol. ATP:D-fructose 6-phosphotransferase (EC 2.7.1.4), encoded by NODE_1_1130575_1129706 or NODE_11_149116_148235 or NODE_18_122681_123589 or NODE_3_117943_118842.
- ATP + FRUCTOSE => H+ + ADP + 6-O-phosphonato-beta-D-fructofuranose in the cytosol. ATP:D-fructose 6-phosphotransferase (EC 2.7.1.4), encoded by NODE_1_1130575_1129706 or NODE_11_149116_148235 or NODE_18_122681_123589 or NODE_3_117943_118842.